# Cardiolipin Biosynthesis CL(15:1(9Z)/15:1(9Z)/16:0/18:1(9Z)) (SMP0011375, PW012233)

Organism: Saccharomyces cerevisiae
Category: Metabolite Pathway / Metabolic

## Description
The biosynthesis of cardiolipin (CL) begins in the endoplasmic reticulum. Glycerone phosphate interacts with an NADPH resulting in the release of NADP and glycerol 3-phosphate. Glycerol 3-phosphate reacts with glycerol-3-phosphate O-acyltransferase resulting in the release of 1-acyl-sn-glycerol 3-phosphate (lysophosphatidic acid or LysoPA). The resulting compound reacts with an acyl-CoA via lysophosphatidate acyltransferase, resulting in the release of a phosphatidic acid (PA or 1,2-diacyl-sn-glycerol 3-phosphate). Phosphatidic acid is transported to the mitochondrial outer membrane. Once in, it gets transported into the mitochondrial inner membrane. The phosphatidic acid reacts with cytidine triphosphate through a phosphatidate cytidyltransferase resulting in the release of a CDP-diacylglycerol (CDP-DG). The resulting compound reacts with a glycerol 3-phosphate through a CDP-diacylglycerol-glycerol-3-phosphate 3-phosphatidyltransferase resulting in the release of cytidine monophosphate and phosphatidylglycerophosphate (PGP). PGP reacts with phosphatidylglycerophosphatase GEP4 resulting in the release of phosphatidylglycerol (PG). PG reacts with a CDP-DG through a cardiolipin synthase resulting in the release of CL and cytidine monophosphate. Cardiolipin remodelling begins with the removal of an acyl chain to form 1-monolysocardiolipin (1-MLCL) via the lipase Cld1p. This is followed by the enzyme Taz1p transferring an acyl chain from a phospholipid (e.g. phosphatidylcholine) to reform cardiolipin.

## Proteins
Glycerol-3-phosphate O-acyltransferase 2 (GPT2, P36148); Glycerol-3-phosphate O-acyltransferase 1 (SCT1, P32784); acyl-CoA:lyso-phospholipid acyltransferase (ALE1, Q08548); Probable 1-acyl-sn-glycerol-3-phosphate acyltransferase (SLC1, P33333); Lipase 4 (TGL4, P36165); Lysophosphatidic acid:oleoyl-CoA acyltransferase 1 (LOA1, Q06508); Lipase 5 (TGL5, Q12043); CDP-diacylglycerol--glycerol-3-phosphate 3-phosphatidyltransferase (PGS1, P25578); Phosphatidate cytidylyltransferase, mitochondrial (TAM41, P53230); Phosphatidylglycerophosphatase GEP4, mitochondrial (GEP4, P38812); Protein UPS1, mitochondrial (UPS1, Q05776); Mitochondrial distribution and morphology protein 34 (MDM34, P53083); Phosphatidate cytidylyltransferase (CDS1, P38221); Mitochondrial distribution and morphology protein 35 (MDM35, O60200); Maintenance of mitochondrial morphology protein 1 (MMM1, P41800); Mitochondrial distribution and morphology protein 10 (MDM10, P18409); Mitochondrial distribution and morphology protein 12 (MDM12, Q92328); Cardiolipin synthase (CMP-forming) (CRD1, Q07560); lipase Cldp1 (CENPK1137D_3078, N1P9W4); transacylase Taz1p (CENPK1137D_1833, N1NWI7)

## Metabolites
(2E)-Hexadecenoyl-CoA; 1-MLCL(0:0/15:1(9Z)/15:1(9Z)/16:0); 1-palmitoylglycerol 3-phosphate; 2-MLCL(15:1(9Z)/15:1(9Z)/16:0/0:0); CDP-DG(15:1(9Z)/15:1(9Z)); CDP-DG(16:0/18:1(9Z)); CL(15:1(9Z)/15:1(9Z)/16:0/18:1(9Z)); Coenzyme A; Cytidine monophosphate; Cytidine triphosphate; Glycerol 3-phosphate; Glycerone phosphate; Hydrogen Ion; NADP; NADPH; PA(15:1(9Z)/15:1(9Z)); PG(15:1(9Z)/15:1(9Z)); PGP(15:1(9Z)/15:1(9Z)); Palmityl-CoA; Phosphate; Pyrophosphate; Water

## Reactions
1. Hydrogen Ion + Glycerone phosphate + NADPH => NADP + Glycerol 3-phosphate
2. (2E)-Hexadecenoyl-CoA + Glycerol 3-phosphate => Coenzyme A + 1-palmitoylglycerol 3-phosphate; catalysed by Glycerol-3-phosphate O-acyltransferase (GPT2, SCT1)
3. Palmityl-CoA + 1-palmitoylglycerol 3-phosphate => Coenzyme A + PA(15:1(9Z)/15:1(9Z)); catalysed by oleoyl-CoA: lysophosphatidate acyltransferase (LOA1, ALE1, TGL4, SLC1, TGL5)
4. Transport: PA(15:1(9Z)/15:1(9Z)) [Mitochondrial Outer Membrane] => PA(15:1(9Z)/15:1(9Z)) [Inner Membrane]; transporter: Ups1/Mdm35p heterodimer (UPS1, MDM35)
5. Transport: PA(15:1(9Z)/15:1(9Z)) [Endoplasmic Reticulum] => PA(15:1(9Z)/15:1(9Z)) [Mitochondrial Outer Membrane]; transporter: ERMES COMPLEX (MMM1, MDM12, MDM10, MDM34)
6. Cytidine triphosphate + Hydrogen Ion + PA(15:1(9Z)/15:1(9Z)) => CDP-DG(15:1(9Z)/15:1(9Z)) + Pyrophosphate; catalysed by Phosphatidate cytidylyltransferase (CDS1, TAM41); EC 2.7.7.41
7. CDP-DG(15:1(9Z)/15:1(9Z)) + Glycerol 3-phosphate => PGP(15:1(9Z)/15:1(9Z)) + Cytidine monophosphate + Hydrogen Ion; catalysed by CDP-diacylglycerol--glycerol-3-phosphate 3-phosphatidyltransferase (PGS1); EC 2.7.8.5
8. PGP(15:1(9Z)/15:1(9Z)) + Water => PG(15:1(9Z)/15:1(9Z)) + Phosphate; catalysed by Phosphatidylglycerophosphatase GEP4, mitochondrial (GEP4); EC 3.1.3.27
9. PG(15:1(9Z)/15:1(9Z)) + CDP-DG(16:0/18:1(9Z)) => Cytidine monophosphate + CL(15:1(9Z)/15:1(9Z)/16:0/18:1(9Z)) + Hydrogen Ion; catalysed by Cardiolipin synthase (CMP-forming) (CRD1); EC 2.7.8.41
10. CL(15:1(9Z)/15:1(9Z)/16:0/18:1(9Z)) => CL(15:1(9Z)/15:1(9Z)/16:0/18:1(9Z)) (the change is not specified)
11. CL(15:1(9Z)/15:1(9Z)/16:0/18:1(9Z)) => 1-MLCL(0:0/15:1(9Z)/15:1(9Z)/16:0); catalysed by lipase Cldp1 (CENPK1137D_3078)
12. 1-MLCL(0:0/15:1(9Z)/15:1(9Z)/16:0) => 2-MLCL(15:1(9Z)/15:1(9Z)/16:0/0:0)
13. 2-MLCL(15:1(9Z)/15:1(9Z)/16:0/0:0) => 2-MLCL(15:1(9Z)/15:1(9Z)/16:0/0:0) (the change is not specified)
14. 2-MLCL(15:1(9Z)/15:1(9Z)/16:0/0:0) => CL(15:1(9Z)/15:1(9Z)/16:0/18:1(9Z)); catalysed by transacylase Taz1p (CENPK1137D_1833)

## References
PMID 8196651, PMID 7961476, PMID 15210723, PMID 7476212, PMID 8789261, PMID 9169874, PMID 11544256, PMID 8196765, PMID 24374639, PMID 7608137, PMID 1332308, PMID 8972579, PMID 8203164